One subsystem of Model Exported from COBRA Toolbox (emilpaulitz/PCM), a genome-scale metabolic model of an organism or community that the file does not name: 16 reactions and 10 genes.

1. L-tyrosine:2-oxoglutarate aminotransferase, EC 2.6.1.1, 2.6.1.9
   alpha-Ketoglutarate, 2-Oxoglutarate + H+, proton + L-Tyrosine + 0.00417876 prot_P0DI07 -> Glutamate + 3-(4-Hydroxyphenyl)pyruvate  (chloroplast)
   Genes: At1g71920

2. L-tyrosine:2-oxoglutarate aminotransferase (reversible), EC 2.6.1.1, 2.6.1.9
   Glutamate + 3-(4-Hydroxyphenyl)pyruvate + 0.0225682 prot_P0DI07 -> alpha-Ketoglutarate, 2-Oxoglutarate + H+, proton + L-Tyrosine  (chloroplast)
   Genes: At1g71920

3. L-tyrosine:2-oxoglutarate aminotransferase, EC 2.6.1.1, 2.6.1.9
   alpha-Ketoglutarate, 2-Oxoglutarate + H+, proton + L-Tyrosine + 0.00456989 prot_Q9SIE1 -> Glutamate + 3-(4-Hydroxyphenyl)pyruvate  (chloroplast)
   Genes: At2g22250

4. L-tyrosine:2-oxoglutarate aminotransferase (reversible), EC 2.6.1.1, 2.6.1.9
   Glutamate + 3-(4-Hydroxyphenyl)pyruvate + 0.0246806 prot_Q9SIE1 -> alpha-Ketoglutarate, 2-Oxoglutarate + H+, proton + L-Tyrosine  (chloroplast)
   Genes: At2g22250

5. L-tyrosine:2-oxoglutarate aminotransferase, EC 2.6.1.1, 2.6.1.9
   alpha-Ketoglutarate, 2-Oxoglutarate + H+, proton + L-Tyrosine + 0.00446514 prot_P46248 -> Glutamate + 3-(4-Hydroxyphenyl)pyruvate  (chloroplast)
   Genes: At4g31990

6. L-tyrosine:2-oxoglutarate aminotransferase (reversible), EC 2.6.1.1, 2.6.1.9
   Glutamate + 3-(4-Hydroxyphenyl)pyruvate + 0.0241149 prot_P46248 -> alpha-Ketoglutarate, 2-Oxoglutarate + H+, proton + L-Tyrosine  (chloroplast)
   Genes: At4g31990

7. L-tyrosine:2-oxoglutarate aminotransferase, EC 2.6.1.1, 2.6.1.9
   alpha-Ketoglutarate, 2-Oxoglutarate + H+, proton + L-Tyrosine + 0.00417876 prot_B9DHD3 -> Glutamate + 3-(4-Hydroxyphenyl)pyruvate  (chloroplast)
   Genes: At5g10330

8. L-tyrosine:2-oxoglutarate aminotransferase (reversible), EC 2.6.1.1, 2.6.1.9
   Glutamate + 3-(4-Hydroxyphenyl)pyruvate + 0.0225682 prot_B9DHD3 -> alpha-Ketoglutarate, 2-Oxoglutarate + H+, proton + L-Tyrosine  (chloroplast)
   Genes: At5g10330

9. L-tyrosine:2-oxoglutarate aminotransferase, EC 2.6.1.1, 2.6.1.9
   alpha-Ketoglutarate, 2-Oxoglutarate + H+, proton + L-Tyrosine + 0.00438656 prot_P46644 -> Glutamate + 3-(4-Hydroxyphenyl)pyruvate  (chloroplast)
   Genes: At5g11520

10. L-tyrosine:2-oxoglutarate aminotransferase (reversible), EC 2.6.1.1, 2.6.1.9
   Glutamate + 3-(4-Hydroxyphenyl)pyruvate + 0.0236905 prot_P46644 -> alpha-Ketoglutarate, 2-Oxoglutarate + H+, proton + L-Tyrosine  (chloroplast)
   Genes: At5g11520

11. all-trans-nonaprenyl-diphosphate:homogentisate nonaprenyltransferase (decarboxylating); 2.5.1.117 (reversible)
   Diphosphate, Pyrophosphate + 3 H+, proton + 2-Methyl-6-solanyl-1,4-benzoquinol + CO2, carbon dioxide + 38.1419 prot_Q1ACB3 -> Homogentisate + all-trans-Nonaprenyl diphosphate  (chloroplast)
   Genes: At3g11945

12. all-trans-nonaprenyl-diphosphate:homogentisate nonaprenyltransferase (decarboxylating); 2.5.1.117
   Homogentisate + all-trans-Nonaprenyl diphosphate + 2.91902 prot_Q1ACB3 -> Diphosphate, Pyrophosphate + 3 H+, proton + 2-Methyl-6-solanyl-1,4-benzoquinol + CO2, carbon dioxide  (chloroplast)
   Genes: At3g11945

13. geranylgeranyl-diphosphate:isopentenyl-diphosphate transtransferase (adding 5 isopentenyl units; 2.5.1.85
   3 H+, proton + 5 [PR0101] Isopentenyl_diphosphate + Geranylgeranyl_diphosphate + 0.430649 prot_Q76FS5 -> 5 Diphosphate, Pyrophosphate + all-trans-Nonaprenyl diphosphate  (chloroplast)
   Genes: At1g17050

14. geranylgeranyl-diphosphate:isopentenyl-diphosphate transtransferase (adding 5 isopentenyl units; 2.5.1.85
   3 H+, proton + 5 [PR0101] Isopentenyl_diphosphate + Geranylgeranyl_diphosphate + 0.4159 prot_Q8S948 -> 5 Diphosphate, Pyrophosphate + all-trans-Nonaprenyl diphosphate  (chloroplast)
   Genes: At1g78510

15. S-adenosyl-L-methionine:2-methyl-6-solanyl-1,4-benzoquinol C3-methyltransferase, EC 2.1.1.295
   2-Methyl-6-solanyl-1,4-benzoquinol + S-Adenosylmethionine + 0.150496 prot_Q9LY74 -> H+, proton + Plastoquinol-9 + Adenosylhomocysteine  (chloroplast)
   Genes: At3g63410

16. 4-hydroxyphenylpyruvate:oxygen oxidoreductase (hydroxylating,decarboxylating); 1.13.11.27
   O2, oxygen + 3-(4-Hydroxyphenyl)pyruvate + 7.53333 prot_P93836 -> Homogentisate + CO2, carbon dioxide  (chloroplast)
   Genes: At1g06570

Subsystem: Plastoquinone biosynthesis